One carbon pool by folate in an organism or community that the file does not name
Subsystem of complete metabolite info (LewisLabUCSD/celegans_reconciliation), a genome-scale metabolic model of an organism or community that the file does not name. It holds 17 reactions and 8 genes.

1. dihydrofolate:NADP+ oxidoreductase (RC02236)
   Nicotinamide adenine dinucleotide - reduced [cytosol] + Ferrocytochrome C [mitochondrion] ⇌ dhet [cytosol] + Nicotinamide adenine dinucleotide [extracellular space]
   Genes: dhfr-1

2. 5,6,7,8-tetrahydrofolate:NAD+ oxidoreductase (RC00936)
   Guanine [mitochondrion] + dhet [cytosol] + Nicotinate [extracellular space] ⇌ N4 Acetylaminobutanal [cytosol] + 3alpha,7alpha,12alpha-Trihydroxy-5beta-cholestan-26-al [mitochondrion]
   Genes: dhfr-1

3. dihydrofolate:NAD+ oxidoreductase (RC02235)
   Nicotinate [extracellular space] + Ferrocytochrome C [mitochondrion] ⇌ dhet [cytosol] + N4 Acetylaminobutanal [cytosol]
   Genes: dhfr-1

4. 5,6,7,8-tetrahydrofolate:NADP+ oxidoreductase (RC00939)
   Guanine [mitochondrion] + dhet [cytosol] + Nicotinamide adenine dinucleotide - reduced [cytosol] ⇌ Nicotinamide adenine dinucleotide [extracellular space] + 3alpha,7alpha,12alpha-Trihydroxy-5beta-cholestan-26-al [mitochondrion]
   Genes: dhfr-1

5. Formate:tetrahydrofolate ligase (ADP-forming) (RC00943)
   Folatepolyglutamate_n [cytosol] + L-Allo-threonine [cytosol] + 3alpha,7alpha,12alpha-Trihydroxy-5beta-cholestan-26-al [mitochondrion] ⇌ phenanthrene [cytosol] + Adenosylcobalamin [nucleus] + 10-Formyltetrahydrofolate [cytosol]
   Genes: K07E3.4

6. 5,10-Methenyltetrahydrofolate 5-hydrolase (decyclizing) (RC01655)
   h_i [cytosol] + mesald [mitochondrion] ⇌ Guanine [mitochondrion] + 10-Formyltetrahydrofolate [cytosol]
   Genes: K07E3.4 or dao-3

7. 10-formyltetrahydrofolate:NADP+ oxidoreductase (RC00941)
   h_i [cytosol] + 10-Formyltetrahydrofolate [cytosol] + Nicotinamide adenine dinucleotide [extracellular space] → Carbon monoxide [extracellular space] + Guanine [mitochondrion] + Nicotinamide adenine dinucleotide - reduced [cytosol] + 3alpha,7alpha,12alpha-Trihydroxy-5beta-cholestan-26-al [mitochondrion]
   Genes: alh-3

8. 5-methyltetrahydrofolate:NADP+ oxidoreductase (RC01224)
   2 Guanine [mitochondrion] + 1D-myo-Inositol 1-phosphate [cytosol] + Nicotinamide adenine dinucleotide - reduced [cytosol] ⇌ 5-Methyltetrahydrofolate [cytosol] + Nicotinamide adenine dinucleotide [extracellular space]
   Genes: mthf-1

9. 5-methyltetrahydrofolate:NAD+ oxidoreductase (RC07168)
   2 Guanine [mitochondrion] + 1D-myo-Inositol 1-phosphate [cytosol] + Nicotinate [extracellular space] ⇌ 5-Methyltetrahydrofolate [cytosol] + N4 Acetylaminobutanal [cytosol]
   Genes: mthf-1

10. 5,10-methylenetetrahydrofolate:NAD+ oxidoreductase (RC01218)
   1D-myo-Inositol 1-phosphate [cytosol] + N4 Acetylaminobutanal [cytosol] ⇌ Nicotinate [extracellular space] + mesald [mitochondrion]
   Genes: dao-3

11. 5,10-methylenetetrahydrofolate:NADP+ oxidoreductase (RC01220)
   1D-myo-Inositol 1-phosphate [cytosol] + Nicotinamide adenine dinucleotide [extracellular space] ⇌ Nicotinamide adenine dinucleotide - reduced [cytosol] + mesald [mitochondrion]
   Genes: K07E3.4

12. 5'-Phosphoribosyl-N-formylglycinamide formation by 5,10-Methenyltetrahydrofolate (RC04326)
   h_i [cytosol] + D-Glucosamine 6-phosphate [extracellular space] + mesald [mitochondrion] ⇌ 2 Guanine [mitochondrion] + Fecosterol C28H46O [cytosol] + 3alpha,7alpha,12alpha-Trihydroxy-5beta-cholestan-26-al [mitochondrion]
   Genes: F38B6.4

13. 5,10-methylenetetrahydrofolate:NADP+ oxidoreductase (RM01220)
   1D-myo-Inositol 3-phosphate [cytosol] + Nicotinamide adenine dinucleotide [nucleus] ⇌ Nicotinamide adenine dinucleotide - reduced [mitochondrion] + met_ala_met [cytosol]
   Genes: K07E3.4

14. 5,10-Methenyltetrahydrofolate 5-hydrolase (decyclizing) (RM01655)
   Carbonic acid [extracellular space] + met_ala_met [cytosol] ⇌ L-Gulono-1,4-lactone [cytosol] + 10-Formyltetrahydrofolate [mitochondrion]
   Genes: K07E3.4 or dao-3

15. Formate:tetrahydrofolate ligase (ADP-forming) (RM00943)
   Formate [extracellular space] + ATP C10H12N5O13P3 [extracellular space] + 3alpha,7alpha,12alpha-Trihydroxy-5beta-cholestanoate [mitochondrion] ⇌ L-Phenylalanyl-tRNA(Phe) [mitochondrion] + ADP C10H12N5O10P2 [extracellular space] + 10-Formyltetrahydrofolate [mitochondrion]
   Genes: K07E3.4

16. S-Aminomethyldihydrolipoylprotein:(6S)-tetrahydrofolate aminomethyltransferase (ammonia-forming) (RM02300)
   Carbonic acid [extracellular space] + met_ala_met [cytosol] ⇌ L-Gulono-1,4-lactone [cytosol] + 5-Formyltetrahydrofolate [mitochondrion]
   Genes: gcst-1

17. 5-Formyltetrahydrofolate cyclo-ligase (ADP-forming) (RM02301)
   ATP C10H12N5O13P3 [extracellular space] + 5-Formyltetrahydrofolate [mitochondrion] → L-Phenylalanyl-tRNA(Phe) [mitochondrion] + ADP C10H12N5O10P2 [extracellular space] + met_ala_met [cytosol]
   Genes: Y106G6E.4

Genes: dhfr-1, K07E3.4, dao-3, gcst-1, Y106G6E.4, mthf-1, alh-3, F38B6.4